Cardiolipin Biosynthesis CL(i-12:0/i-19:0/a-25:0/i-19:0) (SMP0053427, PW054335)

Organism: Homo sapiens
Category: Disease

Summary:
Cardiolipin (CL) is an important component of the inner mitochondrial membrane where it constitutes about 20% of the total lipid composition. It is essential for the optimal function of numerous enzymes that are involved in mitochondrial energy metabolism. (Wikipedia) Cardiolipin biosynthesis occurs mainly in the mitochondria, but there also exists an alternative synthesis route for CDP-diacylglycerol that takes place in the endoplasmic reticulum. This second route may supplement this pathway. All membrane-localized enzymes are coloured dark green in the image. First, dihydroxyacetone phosphate (or glycerone phosphate) from glycolysis is used by the cytosolic enzyme glycerol-3-phosphate dehydrogenase [NAD(+)] to synthesize sn-glycerol 3-phosphate. Second, the mitochondrial outer membrane enzyme glycerol-3-phosphate acyltransferase esterifies an acyl-group to the sn-1 position of sn-glycerol 3-phosphate to form 1-acyl-sn-glycerol 3-phosphate (lysophosphatidic acid or LPA). Third, the enzyme 1-acyl-sn-glycerol-3-phosphate acyltransferase converts LPA into phosphatidic acid (PA or 1,2-diacyl-sn-glycerol 3-phosphate) by esterifying an acyl-group to the sn-2 position of the glycerol backbone. PA is then transferred to the inner mitochondrial membrane to continue cardiolipin synthesis. Fourth, magnesium-dependent phosphatidate cytidylyltransferase catalyzes the conversion of PA into CDP-diacylglycerol. Fifth, CDP-diacylglycerol--glycerol-3-phosphate 3-phosphatidyltransferase synthesizes phosphatidylglycerophosphate (PGP). Sixth, phosphatidylglycerophosphatase and protein-tyrosine phosphatase dephosphorylates PGP to form phosphatidylglycerol (PG). Last, cardiolipin synthase catalyzes the synthesis of cardiolipin by transferring a phosphatidyl group from a second CDP-diacylglycerol to PG. It requires a divalent metal cation cofactor. Newly synthesized cardiolipins undergo remodeling, a process carried out by the enzyme tafazzin. A mutated tafazzin gene disrupts this post-synthetic remodeling and causes Barth syndrome (BTHS), an X-linked human disease (PMID: 16973164). BTHS patients seem to lack acyl specificity and consequently, many potential cardiolipin species can exist (PMID: 16226238).

Proteins:
Phosphatidate cytidylyltransferase 2 (CDS2, O95674); Cardiolipin synthase (CRLS1, Q9UJA2); CDP-diacylglycerol--glycerol-3-phosphate 3-phosphatidyltransferase, mitochondrial (PGS1, Q32NB8); Glycerol-3-phosphate acyltransferase 1, mitochondrial (GPAM, Q9HCL2); Glycerol-3-phosphate dehydrogenase [NAD(+)], cytoplasmic (GPD1, P21695); Phosphatidylglycerophosphatase and protein-tyrosine phosphatase 1 (PTPMT1, Q8WUK0); 1-acyl-sn-glycerol-3-phosphate acyltransferase epsilon (AGPAT5, Q9NUQ2)

Metabolites:
CDP-DG(a-25:0/i-19:0); CDP-DG(i-12:0/i-19:0); CL(i-12:0/i-19:0/a-25:0/i-19:0); Coenzyme A; Cytidine monophosphate; Cytidine triphosphate; Dihydroxyacetone phosphate; Glycerol 3-phosphate; Hydrogen Ion; Isododecanoyl-CoA; Isononadecanoyl-CoA; LPA(i-12:0/0:0); NAD; NADH; PA(i-12:0/i-19:0); PG(i-12:0/i-19:0); PGP(i-12:0/i-19:0); Phosphate; Pyrophosphate; Water

Steps:
1. NADH + Dihydroxyacetone phosphate + Hydrogen Ion => NAD + Glycerol 3-phosphate; catalyst: Glycerol-3-phosphate dehydrogenase [NAD(+)], cytoplasmic (GPD1)
2. Isododecanoyl-CoA + Glycerol 3-phosphate => Coenzyme A + LPA(i-12:0/0:0); catalyst: Glycerol-3-phosphate acyltransferase 1, mitochondrial (GPAM)
3. LPA(i-12:0/0:0) + Isononadecanoyl-CoA => Coenzyme A + PA(i-12:0/i-19:0); catalyst: 1-acyl-sn-glycerol-3-phosphate acyltransferase epsilon (AGPAT5)
4. Cytidine triphosphate + PA(i-12:0/i-19:0) => CDP-DG(i-12:0/i-19:0) + Pyrophosphate; catalyst: Phosphatidate cytidylyltransferase 2 (CDS2); EC 2.7.7.41
5. CDP-DG(i-12:0/i-19:0) + Glycerol 3-phosphate => Cytidine monophosphate + PGP(i-12:0/i-19:0); catalyst: CDP-diacylglycerol--glycerol-3-phosphate 3-phosphatidyltransferase, mitochondrial (PGS1); EC 2.7.8.5
6. Water + PGP(i-12:0/i-19:0) => PG(i-12:0/i-19:0) + Phosphate; catalyst: Phosphatidylglycerophosphatase and protein-tyrosine phosphatase 1 (PTPMT1)
7. PG(i-12:0/i-19:0) + CDP-DG(a-25:0/i-19:0) => CL(i-12:0/i-19:0/a-25:0/i-19:0) + Cytidine monophosphate; catalyst: Cardiolipin synthase (CRLS1)

Linked pathways:
Glycolysis via Dihydroxyacetone phosphate

References:
PMID 16678169, PMID 21173190, PMID 22409430, PMID 18238778, PMID 16460752, PMID 24549054, PMID 7772607, PMID 14702039, PMID 17974005